Pathway: Biosynthesis of secondary metabolites - Methanosarcina acetivorans (part 1 of 2)
KEGG pathway mac01110
Organism: Methanosarcina acetivorans (Prokaryotes > Archaea > Methanobacteriota > Methanosarcina)
Projected from a reference pathway through KEGG orthologs, so not all of it need apply to this organism.
Class: Pathway map

Valine/isoleucine biosynthesis, pyruvate => valine / 2-oxobutanoate => isoleucine (module M00019, complete in this genome)
Step 1: Pyruvate <=> (S)-2-Acetolactate. (S)-2-Acetolactate + CO2 <=> 2 Pyruvate (R00226, EC 2.2.1.6). Catalysed by acetolactate synthase I/II/III large subunit: MA_1354, MA_1958, MA_3792; acetolactate synthase I/III small subunit: MA_3791.
Step 2: (S)-2-Acetolactate <=> 3-Hydroxy-3-methyl-2-oxobutanoic acid (R05071, EC 1.1.1.86). Catalysed by ketol-acid reductoisomerase: ilvC (MA_3790).
Step 3: 3-Hydroxy-3-methyl-2-oxobutanoic acid <=> (R)-2,3-Dihydroxy-3-methylbutanoate. (R)-2,3-Dihydroxy-3-methylbutanoate + NADP+ <=> 3-Hydroxy-3-methyl-2-oxobutanoic acid + NADPH + H+ (R04440, EC 1.1.1.86). Catalysed by ketol-acid reductoisomerase: ilvC.
Alternative to steps 2-3: (S)-2-Acetolactate => (R)-2,3-Dihydroxy-3-methylbutanoate. (R)-2,3-Dihydroxy-3-methylbutanoate + NADP+ <=> (S)-2-Acetolactate + NADPH + H+ (R04439, EC 1.1.1.86). Catalysed by ketol-acid reductoisomerase: ilvC.
Step 4: (R)-2,3-Dihydroxy-3-methylbutanoate <=> 3-Methyl-2-oxobutanoic acid. (R)-2,3-Dihydroxy-3-methylbutanoate <=> 3-Methyl-2-oxobutanoic acid + H2O (R04441, EC 4.2.1.9). Catalysed by dihydroxy-acid dehydratase: ilvD (MA_1802), ilvD (MA_3373).
Step 5: 3-Methyl-2-oxobutanoic acid <=> L-Valine. L-Valine + 2-Oxoglutarate <=> 3-Methyl-2-oxobutanoic acid + L-Glutamate (R01214, EC 2.6.1.42). Catalysed by branched-chain amino acid aminotransferase: ilvE (MA_4349).
Step 6: New starting compound: 2-Oxobutanoate <=> (S)-2-Aceto-2-hydroxybutanoate. Pyruvate + 2-Oxobutanoate <=> (S)-2-Aceto-2-hydroxybutanoate + CO2 (R08648, EC 2.2.1.6). Catalysed by acetolactate synthase I/II/III large subunit: MA_1354, MA_1958, MA_3792; acetolactate synthase I/III small subunit: MA_3791.
Step 7: (S)-2-Aceto-2-hydroxybutanoate <=> (R)-3-Hydroxy-3-methyl-2-oxopentanoate (R05069, EC 1.1.1.86). Catalysed by ketol-acid reductoisomerase: ilvC.
Step 8: (R)-3-Hydroxy-3-methyl-2-oxopentanoate <=> (R)-2,3-Dihydroxy-3-methylpentanoate. (R)-2,3-Dihydroxy-3-methylpentanoate + NADP+ <=> (R)-3-Hydroxy-3-methyl-2-oxopentanoate + NADPH + H+ (R05068, EC 1.1.1.86). Catalysed by ketol-acid reductoisomerase: ilvC.
Step 9: (R)-2,3-Dihydroxy-3-methylpentanoate <=> (S)-3-Methyl-2-oxopentanoic acid. (R)-2,3-Dihydroxy-3-methylpentanoate <=> (S)-3-Methyl-2-oxopentanoic acid + H2O (R05070, EC 4.2.1.9). Catalysed by dihydroxy-acid dehydratase: ilvD.
Step 10: (S)-3-Methyl-2-oxopentanoic acid <=> L-Isoleucine. L-Isoleucine + 2-Oxoglutarate <=> (S)-3-Methyl-2-oxopentanoic acid + L-Glutamate (R02199, EC 2.6.1.42). Catalysed by branched-chain amino acid aminotransferase: ilvE.

C5 isoprenoid biosynthesis, mevalonate pathway, archaea (module M00849, complete in this genome)
Step 1: Acetyl-CoA <=> Acetoacetyl-CoA. 2 Acetyl-CoA <=> CoA + Acetoacetyl-CoA (R00238, EC 2.3.1.9). Catalysed by acetyl-CoA C-acetyltransferase: MA_4042.
Step 2: Acetoacetyl-CoA + Acetyl-CoA <=> (S)-3-Hydroxy-3-methylglutaryl-CoA. (S)-3-Hydroxy-3-methylglutaryl-CoA + CoA <=> Acetyl-CoA + H2O + Acetoacetyl-CoA (R01978, EC 2.3.3.10). Catalysed by hydroxymethylglutaryl-CoA synthase: MA_4041.
Step 3: (S)-3-Hydroxy-3-methylglutaryl-CoA <=> (R)-Mevalonate. (R)-Mevalonate + CoA + 2 NADP+ <=> (S)-3-Hydroxy-3-methylglutaryl-CoA + 2 NADPH + 2 H+ (R02082, EC 1.1.1.34). Catalysed by hydroxymethylglutaryl-CoA reductase (NADPH): hmgA (MA_3073).
Step 4: (R)-Mevalonate <=> (R)-5-Phosphomevalonate. ATP + (R)-Mevalonate <=> ADP + (R)-5-Phosphomevalonate (R02245, EC 2.7.1.36). Catalysed by mevalonate kinase: mvk (MA_0602).
Step 5: (R)-5-Phosphomevalonate <=> trans-Anhydromevalonate 5-phosphate. (R)-5-Phosphomevalonate <=> trans-Anhydromevalonate 5-phosphate + H2O (R12894, EC 4.2.1.182). Catalysed by phosphomecalonate degydratase small subunit: MA_0244; phosphomecalonate degydratase large subunit: MA_0245.
Step 6: trans-Anhydromevalonate 5-phosphate <=> Isopentenyl phosphate. trans-Anhydromevalonate 5-phosphate <=> Isopentenyl phosphate + CO2 (R12895, EC 4.1.1.126). Catalysed by flavin prenyltransferase: MA_0711; anhydromevalonate phosphate decarboxylase: MA_0246.
Step 7: From the product of step 3: (R)-Mevalonate <=> (R)-Mevalonate 3-phosphate. Reaction R10779. No gene is listed for this step.
Step 8: (R)-Mevalonate 3-phosphate <=> (R)-Mevalonate 3,5-bisphosphate. Reaction R10780. No gene is listed for this step.
Step 9: (R)-Mevalonate 3,5-bisphosphate <=> Isopentenyl phosphate. Reaction R10781. No gene is listed for this step.
Step 10: Isopentenyl phosphate <=> Isopentenyl diphosphate. ATP + Isopentenyl phosphate <=> ADP + Isopentenyl diphosphate (R10093, EC 2.7.4.26). Catalysed by isopentenyl phosphate kinase: MA_0603.
Step 11: Isopentenyl diphosphate <=> Dimethylallyl diphosphate (R01123, EC 5.3.3.2). Catalysed by isopentenyl-diphosphate Delta-isomerase: idi (MA_0604).

Tryptophan biosynthesis, chorismate => tryptophan (module M00023, complete in this genome)
Step 1: Chorismate <=> Anthranilate. Chorismate + Ammonia <=> Anthranilate + Pyruvate + H2O (R00985, EC 4.1.3.27). Catalysed by anthranilate synthase component I: trpE (MA_2987); anthranilate synthase component II: trpG (MA_2986). Alternatively: Chorismate + L-Glutamine <=> Anthranilate + Pyruvate + L-Glutamate (R00986, EC 4.1.3.27). Catalysed by anthranilate synthase component I: trpE; anthranilate synthase component II: trpG.
Step 2: Anthranilate <=> N-(5-Phospho-D-ribosyl)anthranilate. N-(5-Phospho-D-ribosyl)anthranilate + Diphosphate <=> Anthranilate + 5-Phospho-alpha-D-ribose 1-diphosphate (R01073, EC 2.4.2.18). Catalysed by anthranilate phosphoribosyltransferase: trpD (MA_2989).
Step 3: N-(5-Phospho-D-ribosyl)anthranilate <=> 1-(2-Carboxyphenylamino)-1-deoxy-D-ribulose 5-phosphate (R03509, EC 5.3.1.24). Catalysed by phosphoribosylanthranilate isomerase: trpF (MA_2988).
Step 4: 1-(2-Carboxyphenylamino)-1-deoxy-D-ribulose 5-phosphate <=> Indoleglycerol phosphate. 1-(2-Carboxyphenylamino)-1-deoxy-D-ribulose 5-phosphate <=> Indoleglycerol phosphate + CO2 + H2O (R03508, EC 4.1.1.48). Catalysed by indole-3-glycerol phosphate synthase: trpC (MA_2992).
Step 5: Indoleglycerol phosphate <=> L-Tryptophan. L-Serine + Indoleglycerol phosphate <=> L-Tryptophan + D-Glyceraldehyde 3-phosphate + H2O (R02722, EC 4.2.1.20). Catalysed by tryptophan synthase alpha chain: trpA (MA_2990); tryptophan synthase beta chain: trpB (MA_2991); tryptophan synthase beta chain: trpB (MA_3198).

Leucine biosynthesis, 2-oxoisovalerate => 2-oxoisocaproate (module M00432, complete in this genome)
Step 1: 3-Methyl-2-oxobutanoic acid + Acetyl-CoA <=> alpha-Isopropylmalate. alpha-Isopropylmalate + CoA <=> Acetyl-CoA + 3-Methyl-2-oxobutanoic acid + H2O (R01213, EC 2.3.3.13). Catalysed by 2-isopropylmalate synthase: leuA (MA_4615).
Step 2: alpha-Isopropylmalate <=> (2R,3S)-3-Isopropylmalate. alpha-Isopropylmalate <=> 2-Isopropylmaleate + H2O (R03968, EC 4.2.1.33). Catalysed by 3-isopropylmalate/(R)-2-methylmalate dehydratase large subunit: MA_1393; 3-isopropylmalate/(R)-2-methylmalate dehydratase small subunit: leuD (MA_0202). Then: (2R,3S)-3-Isopropylmalate <=> 2-Isopropylmaleate + H2O (R04001, EC 4.2.1.33). Catalysed by 3-isopropylmalate/(R)-2-methylmalate dehydratase large subunit: MA_1393; 3-isopropylmalate/(R)-2-methylmalate dehydratase small subunit: leuD.
Step 3: (2R,3S)-3-Isopropylmalate => 4-Methyl-2-oxopentanoate. (2R,3S)-3-Isopropylmalate + NAD+ <=> (2S)-2-Isopropyl-3-oxosuccinate + NADH + H+ (R04426, EC 1.1.1.85). Catalysed by 3-isopropylmalate dehydrogenase: leuB (MA_0201). Then: 4-Methyl-2-oxopentanoate + CO2 <=> (2S)-2-Isopropyl-3-oxosuccinate (R01652). Non-enzymatic.

dTDP-L-Rha biosynthesis, Glc-1P => dTDP-L-Rha (module M00793, complete in this genome)
Step 1: D-Glucose 1-phosphate <=> dTDP-glucose. dTTP + D-Glucose 1-phosphate <=> Diphosphate + dTDP-glucose (R02328, EC 2.7.7.24). Catalysed by glucose-1-phosphate thymidylyltransferase: rbfA (MA_2183), rfbA (MA_3022), rfbA (MA_3777); UDP-N-acetylglucosamine diphosphorylase / glucose-1-phosphate thymidylyltransferase / UDP-N-acetylgalactosamine diphosphorylase / glucosamine-1-phosphate N-acetyltransferase / galactosamine-1-phosphate N-acetyltransferase: rfbA (MA_3025).
Step 2: dTDP-glucose <=> dTDP-4-oxo-6-deoxy-D-glucose. dTDP-glucose <=> dTDP-4-oxo-6-deoxy-D-glucose + H2O (R06513, EC 4.2.1.46). Catalysed by dTDP-glucose 4,6-dehydratase: MA_2186, rfbB (MA_3779).
Step 3: dTDP-4-oxo-6-deoxy-D-glucose <=> dTDP-4-dehydro-beta-L-rhamnose (R06514, EC 5.1.3.13). Catalysed by dTDP-4-dehydrorhamnose 3,5-epimerase: MA_1909, rfbC (MA_3780).
Step 4: dTDP-4-dehydro-beta-L-rhamnose <=> dTDP-L-rhamnose. dTDP-L-rhamnose + NADP+ <=> dTDP-4-dehydro-beta-L-rhamnose + NADPH + H+ (R02777, EC 1.1.1.133). Catalysed by dTDP-4-dehydrorhamnose reductase: rfbD (MA_3778).

C10-C20 isoprenoid biosynthesis, bacteria (module M00364, complete in this genome)
Step 1: Dimethylallyl diphosphate + Isopentenyl diphosphate <=> Geranyl diphosphate. Dimethylallyl diphosphate + Isopentenyl diphosphate <=> Diphosphate + Geranyl diphosphate (R01658, EC 2.5.1.1). Catalysed by geranylgeranyl diphosphate synthase, type I: idsA (MA_0606).
Step 2: Geranyl diphosphate + Isopentenyl diphosphate <=> trans,trans-Farnesyl diphosphate. Geranyl diphosphate + Isopentenyl diphosphate <=> Diphosphate + trans,trans-Farnesyl diphosphate (R02003, EC 2.5.1.10). Catalysed by geranylgeranyl diphosphate synthase, type I: idsA.
Step 3: trans,trans-Farnesyl diphosphate + Isopentenyl diphosphate <=> Geranylgeranyl diphosphate. trans,trans-Farnesyl diphosphate + Isopentenyl diphosphate <=> Diphosphate + Geranylgeranyl diphosphate (R02061, EC 2.5.1.29). Catalysed by geranylgeranyl diphosphate synthase, type I: idsA.

Heme biosynthesis, archaea, siroheme => heme (module M00847, complete in this genome)
Step 1: Siroheme <=> 12,18-Didecarboxysiroheme. Siroheme <=> 12,18-Didecarboxysiroheme + 2 CO2 (R12000, EC 4.1.1.111). Catalysed by siroheme decarboxylase: nirD (MA_0574), nirH (MA_0575).
Step 2: 12,18-Didecarboxysiroheme <=> Fe-coproporphyrin III (R12001). Catalysed by Fe-coproporphyrin III synthase: pqqE (MA_3035).
Step 3: Fe-coproporphyrin III <=> Heme. Fe-coproporphyrin III + 2 S-Adenosyl-L-methionine <=> Heme + 2 CO2 + 2 5'-Deoxyadenosine + 2 L-Methionine (R12002, EC 1.3.98.6). Catalysed by AdoMet-dependent heme synthase: nirJ (MA_0573).

Cysteine biosynthesis, serine => cysteine (module M00021, complete in this genome)
Step 1: L-Serine <=> O-Acetyl-L-serine. L-Serine + Acetyl-CoA <=> O-Acetyl-L-serine + CoA (R00586, EC 2.3.1.30). Catalysed by serine O-acetyltransferase: MA_2721, MA_2737, cysE (MA_3442).
Step 2: O-Acetyl-L-serine + Hydrogen sulfide <=> L-Cysteine. O-Acetyl-L-serine + Hydrogen sulfide <=> L-Cysteine + Acetate (R00897, EC 2.5.1.47). Catalysed by cysteine synthase: cysK (MA_2720).

Histidine biosynthesis, PRPP => histidine (module M00026, partly present)
Step 1: 5-Phospho-alpha-D-ribose 1-diphosphate <=> 1-(5-Phospho-D-ribosyl)-ATP. 1-(5-Phospho-D-ribosyl)-ATP + Diphosphate <=> ATP + 5-Phospho-alpha-D-ribose 1-diphosphate (R01071, EC 2.4.2.17). Catalysed by ATP phosphoribosyltransferase: hisG (MA_0217).
Step 2: 1-(5-Phospho-D-ribosyl)-ATP <=> Phosphoribosyl-AMP. 1-(5-Phospho-D-ribosyl)-ATP + H2O <=> Phosphoribosyl-AMP + Diphosphate (R04035, EC 3.6.1.31). Catalysed by phosphoribosyl-ATP pyrophosphohydrolase: MA_1392.
Step 3: Phosphoribosyl-AMP <=> 5-(5-Phospho-D-ribosylaminoformimino)-1-(5-phosphoribosyl)-imidazole-4-carboxamide. Phosphoribosyl-AMP + H2O <=> 5-(5-Phospho-D-ribosylaminoformimino)-1-(5-phosphoribosyl)-imidazole-4-carboxamide (R04037, EC 3.5.4.19). Catalysed by phosphoribosyl-AMP cyclohydrolase: MA_0908.
Step 4: 5-(5-Phospho-D-ribosylaminoformimino)-1-(5-phosphoribosyl)-imidazole-4-carboxamide <=> N-(5'-Phospho-D-1'-ribulosylformimino)-5-amino-1-(5''-phospho-D-ribosyl)-4-imidazolecarboxamide (R04640, EC 5.3.1.16). Catalysed by phosphoribosylformimino-5-aminoimidazole carboxamide ribotide isomerase: hisA (MA_0218), hisA (MA_4435).
Step 5: N-(5'-Phospho-D-1'-ribulosylformimino)-5-amino-1-(5''-phospho-D-ribosyl)-4-imidazolecarboxamide <=> D-erythro-1-(Imidazol-4-yl)glycerol 3-phosphate. N-(5'-Phospho-D-1'-ribulosylformimino)-5-amino-1-(5''-phospho-D-ribosyl)-4-imidazolecarboxamide + L-Glutamine <=> D-erythro-1-(Imidazol-4-yl)glycerol 3-phosphate + 1-(5'-Phosphoribosyl)-5-amino-4-imidazolecarboxamide + L-Glutamate (R04558, EC 4.3.2.10). Catalysed by imidazole glycerol-phosphate synthase subunit HisF: hisF (MA_0541); imidazole glycerol-phosphate synthase subunit HisH: hisH (MA_0913).
Step 6: D-erythro-1-(Imidazol-4-yl)glycerol 3-phosphate <=> 3-(Imidazol-4-yl)-2-oxopropyl phosphate. D-erythro-1-(Imidazol-4-yl)glycerol 3-phosphate <=> 3-(Imidazol-4-yl)-2-oxopropyl phosphate + H2O (R03457, EC 4.2.1.19). Catalysed by imidazoleglycerol-phosphate dehydratase: hisB (MA_0219).
Step 7: 3-(Imidazol-4-yl)-2-oxopropyl phosphate <=> L-Histidinol phosphate. L-Histidinol phosphate + 2-Oxoglutarate <=> 3-(Imidazol-4-yl)-2-oxopropyl phosphate + L-Glutamate (R03243, EC 2.6.1.9). Catalysed by histidinol-phosphate aminotransferase: hisC (MA_0118).
Step 8: L-Histidinol phosphate <=> L-Histidinol. Reaction R03013. No gene is listed for this step.
Step 9: L-Histidinol <=> L-Histidinal. L-Histidinol + NAD+ <=> L-Histidinal + NADH + H+ (R03012, EC 1.1.1.23). Catalysed by histidinol dehydrogenase: hisD (MA_3201).
Step 10: L-Histidinal <=> L-Histidine. L-Histidinal + H2O + NAD+ <=> L-Histidine + NADH + H+ (R01163, EC 1.1.1.23). Catalysed by histidinol dehydrogenase: hisD.

Heme biosynthesis, plants and bacteria, glutamate => heme (module M00121, partly present)
Step 1: L-Glutamate <=> L-Glutamyl-tRNA(Glu). tRNA(Glu) + L-Glutamate + ATP <=> L-Glutamyl-tRNA(Glu) + Diphosphate + AMP (R05578, EC 6.1.1.17). Catalysed by glutamyl-tRNA synthetase: gltX (MA_0587).
Step 2: L-Glutamyl-tRNA(Glu) <=> (S)-4-Amino-5-oxopentanoate. L-Glutamyl-tRNA(Glu) + NADPH + H+ <=> (S)-4-Amino-5-oxopentanoate + tRNA(Glu) + NADP+ (R04109, EC 1.2.1.70). Catalysed by glutamyl-tRNA reductase: hemA (MA_0577).
Step 3: (S)-4-Amino-5-oxopentanoate <=> 5-Aminolevulinate. 5-Aminolevulinate <=> (S)-4-Amino-5-oxopentanoate (R02272, EC 5.4.3.8). Catalysed by glutamate-1-semialdehyde 2,1-aminomutase: hemL (MA_0581).
Step 4: 5-Aminolevulinate <=> Porphobilinogen. 2 5-Aminolevulinate <=> Porphobilinogen + 2 H2O (R00036, EC 4.2.1.24). Catalysed by porphobilinogen synthase: hemB (MA_0578).
Step 5: Porphobilinogen <=> Hydroxymethylbilane. 4 Porphobilinogen + H2O <=> Hydroxymethylbilane + 4 Ammonia (R00084, EC 2.5.1.61). Catalysed by hydroxymethylbilane synthase: hemC (MA_0582).
Step 6: Hydroxymethylbilane <=> Uroporphyrinogen III. Hydroxymethylbilane <=> Uroporphyrinogen III + H2O (R03165, EC 4.2.1.75). Catalysed by uroporphyrinogen-III synthase: hemD (MA_3034).
Step 7: Uroporphyrinogen III <=> Coproporphyrinogen III. Uroporphyrinogen III <=> Coproporphyrinogen III + 4 CO2 (R03197, EC 4.1.1.37). Catalysed by uroporphyrinogen decarboxylase: mtbA (MA_0847).
Step 8: Coproporphyrinogen III <=> Protoporphyrinogen IX. Reaction R03220 or R06895. No gene is listed for this step.
Step 9: Protoporphyrinogen IX <=> Protoporphyrin. Protoporphyrinogen IX + 3 Quinone <=> Protoporphyrin + 3 Hydroquinone (R09489, EC 1.3.5.3). Catalysed by menaquinone-dependent protoporphyrinogen oxidase: MA_2078.
Step 10: Protoporphyrin <=> Heme. Reaction R00310. No gene is listed for this step.

Lysine biosynthesis, DAP aminotransferase pathway, aspartate => lysine (module M00527, partly present)
Step 1: L-Aspartate <=> 4-Phospho-L-aspartate. ATP + L-Aspartate <=> ADP + 4-Phospho-L-aspartate (R00480, EC 2.7.2.4). Catalysed by aspartate kinase: MA_0131.
Step 2: 4-Phospho-L-aspartate <=> L-Aspartate 4-semialdehyde. L-Aspartate 4-semialdehyde + Orthophosphate + NADP+ <=> 4-Phospho-L-aspartate + NADPH + H+ (R02291, EC 1.2.1.11). Catalysed by aspartate-semialdehyde dehydrogenase: asd (MA_0430).
Step 3: L-Aspartate 4-semialdehyde <=> (2S,4S)-4-Hydroxy-2,3,4,5-tetrahydrodipicolinate. L-Aspartate 4-semialdehyde + Pyruvate <=> (2S,4S)-4-Hydroxy-2,3,4,5-tetrahydrodipicolinate + H2O (R10147, EC 4.3.3.7). Catalysed by 4-hydroxy-tetrahydrodipicolinate synthase: dapA (MA_4473).
Step 4: (2S,4S)-4-Hydroxy-2,3,4,5-tetrahydrodipicolinate <=> 2,3,4,5-Tetrahydrodipicolinate. 2,3,4,5-Tetrahydrodipicolinate + NAD+ + H2O <=> (2S,4S)-4-Hydroxy-2,3,4,5-tetrahydrodipicolinate + NADH + H+ (R04198, EC 1.17.1.8). Catalysed by 4-hydroxy-tetrahydrodipicolinate reductase: dapB (MA_4474). Alternatively: 2,3,4,5-Tetrahydrodipicolinate + NADP+ + H2O <=> (2S,4S)-4-Hydroxy-2,3,4,5-tetrahydrodipicolinate + NADPH + H+ (R04199, EC 1.17.1.8). Catalysed by 4-hydroxy-tetrahydrodipicolinate reductase: dapB.
Step 5: 2,3,4,5-Tetrahydrodipicolinate <=> LL-2,6-Diaminoheptanedioate. LL-2,6-Diaminoheptanedioate + 2-Oxoglutarate <=> 2,3,4,5-Tetrahydrodipicolinate + L-Glutamate + H2O (R07613, EC 2.6.1.83). Catalysed by LL-diaminopimelate aminotransferase: MA_1712.
Step 6: LL-2,6-Diaminoheptanedioate <=> meso-2,6-Diaminoheptanedioate. Reaction R02735. No gene is listed for this step.
Step 7: meso-2,6-Diaminoheptanedioate <=> L-Lysine. meso-2,6-Diaminoheptanedioate <=> L-Lysine + CO2 (R00451, EC 4.1.1.20). Catalysed by diaminopimelate decarboxylase: lysA (MA_0726).

Siroheme biosynthesis, glutamyl-tRNA => siroheme (module M00846, partly present)
Step 1: L-Glutamyl-tRNA(Glu) <=> (S)-4-Amino-5-oxopentanoate. Reaction R04109 (hemA), as in step 2 of module M00121.
Step 2: (S)-4-Amino-5-oxopentanoate <=> 5-Aminolevulinate. Reaction R02272 (hemL), as in step 3 of module M00121.
Step 3: 5-Aminolevulinate <=> Porphobilinogen. Reaction R00036 (hemB), as in step 4 of module M00121.
Step 4: Porphobilinogen <=> Hydroxymethylbilane. Reaction R00084 (hemC), as in step 5 of module M00121.
Step 5: Hydroxymethylbilane <=> Uroporphyrinogen III. Reaction R03165 (hemD), as in step 6 of module M00121.
Step 6: Uroporphyrinogen III <=> Precorrin 2. 2 S-Adenosyl-L-methionine + Uroporphyrinogen III <=> 2 S-Adenosyl-L-homocysteine + Precorrin 2 (R03194, EC 2.1.1.107). Catalysed by uroporphyrin-III C-methyltransferase: MA_3033.
Step 7: Precorrin 2 <=> Sirohydrochlorin. Precorrin 2 + NAD+ <=> Sirohydrochlorin + NADH + H+ (R03947, EC 1.3.1.76). Catalysed by precorrin-2 dehydrogenase: cysG (MA_0576).
Step 8: Sirohydrochlorin <=> Siroheme. Reaction R02864. No gene is listed for this step.

Shikimate pathway, phosphoenolpyruvate + erythrose-4P => chorismate (module M00022, partly present)
Step 1: Phosphoenolpyruvate + D-Erythrose 4-phosphate <=> 2-Dehydro-3-deoxy-D-arabino-heptonate 7-phosphate. Reaction R01826. No gene is listed for this step.
Step 2: 2-Dehydro-3-deoxy-D-arabino-heptonate 7-phosphate <=> 3-Dehydroquinate. Reaction R03083. No gene is listed for this step.
Step 3: 3-Dehydroquinate <=> 3-Dehydroshikimate. 3-Dehydroquinate <=> 3-Dehydroshikimate + H2O (R03084, EC 4.2.1.10). Catalysed by 3-dehydroquinate dehydratase I: aroD (MA_4593).
Step 4: 3-Dehydroshikimate <=> Shikimate. Shikimate + NADP+ <=> 3-Dehydroshikimate + NADPH + H+ (R02413, EC 1.1.1.25). Catalysed by shikimate dehydrogenase: aroE (MA_4594).
Step 5: Shikimate <=> Shikimate 3-phosphate. ATP + Shikimate <=> ADP + Shikimate 3-phosphate (R02412, EC 2.7.1.71). Catalysed by shikimate kinase: aroL (MA_1378), aroK (MA_3237).
Step 6: Shikimate 3-phosphate <=> 5-O-(1-Carboxyvinyl)-3-phosphoshikimate. Phosphoenolpyruvate + Shikimate 3-phosphate <=> Orthophosphate + 5-O-(1-Carboxyvinyl)-3-phosphoshikimate (R03460, EC 2.5.1.19). Catalysed by 3-phosphoshikimate 1-carboxyvinyltransferase: aroA (MA_4544).
Step 7: 5-O-(1-Carboxyvinyl)-3-phosphoshikimate <=> Chorismate. 5-O-(1-Carboxyvinyl)-3-phosphoshikimate <=> Chorismate + Orthophosphate (R01714, EC 4.2.3.5). Catalysed by chorismate synthase: aroC (MA_0550).

Threonine biosynthesis, aspartate => homoserine => threonine (module M00018, partly present)
Step 1: L-Aspartate <=> 4-Phospho-L-aspartate. Reaction R00480 (MA_0131), as in step 1 of module M00527.
Step 2: 4-Phospho-L-aspartate <=> L-Aspartate 4-semialdehyde. Reaction R02291 (asd), as in step 2 of module M00527.
Step 3: L-Aspartate 4-semialdehyde <=> L-Homoserine. L-Homoserine + NAD+ <=> L-Aspartate 4-semialdehyde + NADH + H+ (R01773, EC 1.1.1.3). Catalysed by homoserine dehydrogenase: MA_2572. Alternatively: L-Homoserine + NADP+ <=> L-Aspartate 4-semialdehyde + NADPH + H+ (R01775, EC 1.1.1.3). Catalysed by homoserine dehydrogenase: MA_2572.
Step 4: L-Homoserine <=> O-Phospho-L-homoserine. Reaction R01771. No gene is listed for this step.
Step 5: O-Phospho-L-homoserine <=> L-Threonine. O-Phospho-L-homoserine + H2O <=> L-Threonine + Orthophosphate (R01466, EC 4.2.3.1). Catalysed by threonine synthase: thrC (MA_1610).

Ornithine-ammonia cycle (module M00978, partly present)
Step 1: Ammonia <=> L-Glutamine. ATP + L-Glutamate + Ammonia <=> ADP + Orthophosphate + L-Glutamine (R00253, EC 6.3.1.2). Catalysed by glutamine synthetase: glnA (MA_3382), glnA (MA_4216).
Step 2: L-Glutamine <=> Carbamoyl phosphate. 2 ATP + L-Glutamine + HCO3- + H2O <=> 2 ADP + Orthophosphate + L-Glutamate + Carbamoyl phosphate (R00575, EC 6.3.5.5). Catalysed by carbamoyl-phosphate synthase large subunit: MA_2143; carbamoyl-phosphate synthase small subunit: MA_2144.
Step 3: Carbamoyl phosphate <=> L-Citrulline. Carbamoyl phosphate + L-Ornithine <=> Orthophosphate + L-Citrulline (R01398, EC 2.1.3.3). Catalysed by ornithine carbamoyltransferase: argF (MA_3310).
Step 4: L-Citrulline <=> N-(L-Arginino)succinate. ATP + L-Citrulline + L-Aspartate <=> AMP + Diphosphate + N-(L-Arginino)succinate (R01954, EC 6.3.4.5). Catalysed by argininosuccinate synthase: argG (MA_2142).
Step 5: N-(L-Arginino)succinate <=> L-Arginine. N-(L-Arginino)succinate <=> Fumarate + L-Arginine (R01086, EC 4.3.2.1). Catalysed by argininosuccinate lyase: argH (MA_1318).
Step 6: L-Arginine <=> CO2 + Ammonia. Reaction R13308. No gene is listed for this step.

Glyoxylate cycle (module M00012, partly present)
Step 1: Acetyl-CoA + Oxaloacetate <=> Citrate. Citrate + CoA <=> Acetyl-CoA + H2O + Oxaloacetate (R00351, EC 2.3.3.1, 2.3.3.3). Catalysed by citrate synthase: MA_0249; citrate (Re)-synthase: MA_4264.
Step 2: Citrate <=> cis-Aconitate. Citrate <=> cis-Aconitate + H2O (R01325, EC 4.2.1.3). Catalysed by aconitate hydratase: MA_0250.
Step 3: cis-Aconitate <=> Isocitrate. Isocitrate <=> cis-Aconitate + H2O (R01900, EC 4.2.1.3). Catalysed by aconitate hydratase: MA_0250.
Step 4: Isocitrate <=> Glyoxylate. Reaction R00479. No gene is listed for this step.
Step 5: Acetyl-CoA + Glyoxylate => (S)-Malate. Reaction R00472 or R00473 then R10612. No gene is listed for this step.
Step 6: (S)-Malate <=> Oxaloacetate. (S)-Malate + NAD+ <=> Oxaloacetate + NADH + H+ (R00342, EC 1.1.1.37). Catalysed by malate dehydrogenase: MA_0819.

Phenylalanine biosynthesis, chorismate => phenylpyruvate => phenylalanine (module M00024, partly present)
Step 1: Chorismate <=> Prephenate (R01715, EC 5.4.99.5). Catalysed by chorismate mutase: MA_1377.
Step 2: Prephenate <=> Phenylpyruvate. Prephenate <=> Phenylpyruvate + H2O + CO2 (R01373, EC 4.2.1.51). Catalysed by prephenate dehydratase: pheA (MA_3150).
Step 3: Phenylpyruvate <=> L-Phenylalanine. L-Phenylalanine + 2-Oxoglutarate <=> Phenylpyruvate + L-Glutamate (R00694, EC 2.6.1.1, 2.6.1.9). Catalysed by aspartate aminotransferase: MA_1385, aspB (MA_1819); histidinol-phosphate aminotransferase: hisC.

Further reactions
D-Ribulose 1,5-bisphosphate <=> 2-Phosphoglycolate + 3-Phospho-D-glycerate. D-Ribulose 1,5-bisphosphate + Oxygen <=> 3-Phospho-D-glycerate + 2-Phosphoglycolate (R03140, EC 4.1.1.39). Catalysed by ribulose-bisphosphate carboxylase large chain: rbcL (MA_4555).
2-Phosphoglycolate <=> Glycolate. 2-Phosphoglycolate + H2O <=> Glycolate + Orthophosphate (R01334, EC 3.1.3.18). Catalysed by phosphoglycolate phosphatase: MA_2967; phosphoglycolate phosphatase: MA_3544.
Glycolate + Oxygen <=> Glyoxylate + Hydrogen peroxide (R00475, EC 1.1.3.15). Catalysed by glycolate dehydrogenase FAD-linked subunit: MA_4631.
Glycine <=> L-Serine. 5,10-Methylenetetrahydrofolate + Glycine + H2O <=> Tetrahydrofolate + L-Serine (R00945, EC 2.1.2.1). Catalysed by glycine hydroxymethyltransferase: glyA (MA_3520).
D-Ribulose 5-phosphate <=> L-3,4-Dihydroxybutan-2-one 4-phosphate. D-Ribulose 5-phosphate <=> L-3,4-Dihydroxybutan-2-one 4-phosphate + Formate (R07281, EC 4.1.99.12). Catalysed by 3,4-dihydroxy 2-butanone 4-phosphate synthase: MA_0548.
5-Amino-6-(1-D-ribitylamino)uracil + L-3,4-Dihydroxybutan-2-one 4-phosphate <=> 6,7-Dimethyl-8-(D-ribityl)lumazine. 5-Amino-6-(1-D-ribitylamino)uracil + L-3,4-Dihydroxybutan-2-one 4-phosphate <=> 6,7-Dimethyl-8-(D-ribityl)lumazine + 2 H2O + Orthophosphate (R04457, EC 2.5.1.78). Catalysed by 6,7-dimethyl-8-ribityllumazine synthase: ribE (MA_1818).
6,7-Dimethyl-8-(D-ribityl)lumazine <=> Riboflavin. 2 6,7-Dimethyl-8-(D-ribityl)lumazine <=> Riboflavin + 5-Amino-6-(1-D-ribitylamino)uracil (R00066, EC 2.5.1.9). Catalysed by riboflavin synthase: ribC (MA_1817).
FMN <=> FAD. ATP + FMN <=> Diphosphate + FAD (R00161, EC 2.7.7.2). Catalysed by FAD synthetase: taqD (MA_1820).
Demethylmenaquinol <=> Menaquinol. Demethylmenaquinol + S-Adenosyl-L-methionine <=> Menaquinol + S-Adenosyl-L-homocysteine (R09736, EC 2.1.1.163). Catalysed by demethylmenaquinone methyltransferase / 2-methoxy-6-polyprenyl-1,4-benzoquinol methylase: MA_1319.
4-Hydroxybenzoate + all-trans-Polyprenyl diphosphate <=> 4-Hydroxy-3-polyprenylbenzoate. all-trans-Polyprenyl diphosphate + 4-Hydroxybenzoate <=> 4-Hydroxy-3-polyprenylbenzoate + Diphosphate (R05000, EC 2.5.1.39). Catalysed by 4-hydroxybenzoate polyprenyltransferase: MA_4420.
4-Hydroxy-3-polyprenylbenzoate <=> 2-Polyprenylphenol. 2-Polyprenylphenol + CO2 <=> 4-Hydroxy-3-polyprenylbenzoate (R04985, EC 4.1.1.98). Catalysed by flavin prenyltransferase: MA_0711.
2-Methoxy-6-all-trans-polyprenyl-1,4-benzoquinol <=> 5-Methoxy-2-methyl-3-(all-trans-polyprenyl)benzene-1,4-diol. S-Adenosyl-L-methionine + 2-Methoxy-6-all-trans-polyprenyl-1,4-benzoquinol <=> S-Adenosyl-L-homocysteine + 5-Methoxy-2-methyl-3-(all-trans-polyprenyl)benzene-1,4-diol (R09737, EC 2.1.1.201). Catalysed by demethylmenaquinone methyltransferase / 2-methoxy-6-polyprenyl-1,4-benzoquinol methylase: MA_1319.
3,4-Dihydroxy-L-phenylalanine <=> 4,5-seco-Dopa. 3,4-Dihydroxy-L-phenylalanine + Oxygen <=> 4,5-seco-Dopa (R08836, EC 1.13.11.-). Catalysed by 4,5-DOPA dioxygenase extradiol: MA_0486.
D-Fructose 6-phosphate <=> D-Mannose 6-phosphate. D-Mannose 6-phosphate <=> D-Fructose 6-phosphate (R00772, EC 5.3.1.8). Catalysed by mannose-1-phosphate guanylyltransferase / mannose-6-phosphate isomerase: rfbM (MA_3781).
D-Mannose 6-phosphate <=> D-Mannose 1-phosphate (R01818, EC 5.4.2.8). Catalysed by phosphomannomutase / phosphoglucomutase: MA_0241, pmm (MA_2665).
D-Mannose 1-phosphate <=> GDP-mannose. GTP + D-Mannose 1-phosphate <=> Diphosphate + GDP-mannose (R00885, EC 2.7.7.13). Catalysed by mannose-1-phosphate guanylyltransferase: rfbM (MA_3140); mannose-1-phosphate guanylyltransferase / mannose-6-phosphate isomerase: rfbM.
Indoleglycerol phosphate <=> Indole. Indoleglycerol phosphate <=> Indole + D-Glyceraldehyde 3-phosphate (R02340, EC 4.2.1.20). Catalysed by tryptophan synthase alpha chain: trpA; tryptophan synthase beta chain: trpB; tryptophan synthase beta chain: trpB.
L-Methionine <=> S-Adenosyl-L-methionine. Orthophosphate + Diphosphate + S-Adenosyl-L-methionine <=> ATP + L-Methionine + H2O (R00177, EC 2.5.1.6). Catalysed by S-adenosylmethionine synthetase: mat (MA_0216), mat (MA_0962).
Starch <=> Maltodextrin. Starch + n H2O <=> (n+1) Maltodextrin (R11261, EC 3.2.1.68). Catalysed by isoamylase: treX (MA_2000).
L-Aspartate <=> beta-Alanine. L-Aspartate <=> beta-Alanine + CO2 (R00489, EC 4.1.1.11, 4.1.1.15). Catalysed by glutamate decarboxylase: MA_1949; tyrosine decarboxylase / aspartate 1-decarboxylase: MA_0006.
L-Arogenate <=> L-Phenylalanine. L-Arogenate <=> L-Phenylalanine + H2O + CO2 (R00691, EC 4.2.1.51). Catalysed by prephenate dehydratase: pheA.
